KBase model GCF_000027305.1: Histidine metabolism
Organism: Haemophilus influenzae Rd KW20
10 reactions and 9 genes.
The model file names no subsystems; reactions are grouped by the subsystem or pathway that their identifiers have in BiGG, VMH, KEGG or MetaCyc, so a group may be only a fragment of its pathway.

1. 5-Amino-2-oxopentanoate:2-oxoglutarate aminotransferase (rxn02320_c0), EC 2.6.1.9
   2-Oxoglutarate + L-histidinol-phosphate <-> L-Glutamate + imidazole acetol-phosphate  (cytosol)
   Genes: HI1166 and HI0470

2. 1-(5-phospho-D-ribosyl)-ATP:diphosphate phospho-alpha-D-ribosyl-transferase (rxn00789_c0), EC 2.4.2.17
   ATP + PRPP -> PPi + H+ + Phosphoribosyl-ATP  (cytosol)
   Genes: HI0468

3. Phosphoribosyl-ATP pyrophosphohydrolase (rxn02834_c0), EC 3.6.1.31
   H2O + Phosphoribosyl-ATP -> PPi + 2 H+ + Phosphoribosyl-AMP  (cytosol)
   Genes: HI0475

4. 1-(5-phospho-D-ribosyl)-AMP 1,6-hydrolase (rxn02835_c0), EC 3.5.4.19
   H2O + Phosphoribosyl-AMP <-> phosphoribosylformiminoaicar-phosphate  (cytosol)
   Genes: HI0475

5. N-(5'-Phospho-D-ribosylformimino)-5-amino-1- (5''-phospho-D-ribosyl)-4-imidazolecarboxamide ketol-isomerase (rxn03175_c0), EC 5.3.1.16
   H+ + phosphoribosylformiminoaicar-phosphate <-> phosphoribulosylformimino-AICAR-phosphate  (cytosol)
   Genes: HI0473

6. Imidazole-glycerol-3-phosphate synthase (rxn03135_c0), EC 2.4.2.-, 4.1.3.-, 4.3.2.10
   L-Glutamine + phosphoribulosylformimino-AICAR-phosphate -> L-Glutamate + 2 H+ + D-erythro-imidazol-glycerol-phosphate + AICAR  (cytosol)
   Genes: HI0472 and HI0474

7. D-erythro-1-(Imidazol-4-yl)glycerol 3-phosphate hydro-lyase (rxn02473_c0), EC 4.2.1.19
   D-erythro-imidazol-glycerol-phosphate -> H2O + imidazole acetol-phosphate  (cytosol)
   Genes: HI0471

8. L-Histidinol-phosphate phosphohydrolase (rxn02160_c0), EC 3.1.3.15
   H2O + L-histidinol-phosphate -> Phosphate + L-Histidinol  (cytosol)
   Genes: HI0471

9. L-Histidinol:NAD+ oxidoreductase (rxn02159_c0), EC 1.1.1.23
   NAD + L-Histidinol <-> NADH + H+ + L-Histidinal  (cytosol)
   Genes: HI0469

10. L-Histidinal:NAD+ oxidoreductase (rxn00863_c0), EC 1.1.1.23
   H2O + NAD + L-Histidinal -> NADH + 2 H+ + L-Histidine  (cytosol)
   Genes: HI0469